StreptococcusInfantis.mdl (vicru93/Community-scale-metabolic-modelling-in-AD): Reactions with no subsystem (part 1 of 2)
Organism: an organism or community that the file does not name
98 reactions and 254 genes.

1. [Acyl-carrier-protein] acetyltransferase (rxn05457_c0)
   CoA + Myristoyl-ACP <-> Myristoyl-CoA + ACP  (cytosol)
   Genes: REF_Streptococcus_infantis_RAST.CDS.213_mRNA and REF_Streptococcus_infantis_RAST.CDS.213

2. stearyl-ACP:[acyl-carrier-protein] transferase (rxn05459_c0), EC 2.3.1.3
   CoA + H+ + Octodecanoyl-ACP <-> strcoa + ACP  (cytosol)
   Genes: REF_Streptococcus_infantis_RAST.CDS.521 and REF_Streptococcus_infantis_RAST.CDS.521_mRNA

3. stearoyl-1-acylglycerol-3-phosphate O-acyltransferase (rxn10213_c0), EC 2.3.1.51
   1-octadecanoyl-sn-glycerol 3-phosphate + H+ + strcoa -> CoA + 1,2-dioctadecanoyl-sn-glycerol 3-phosphate  (cytosol)

4. GramNegativeBiomass (bio1_biomass)
   0.0185166 DNA + 0.520917 Protein + 0.0580167 mRNA + 0.00665309 CoA + 0.00665309 ACP + 0.00665309 NAD + 0.00665309 NADP + 0.00665309 K+ + 0.00665309 Mg + 0.00665309 fe3 + 0.00665309 Ca2+ + 0.00665309 Cl- + 0.00665309 Co2+ + 0.00665309 Cu2+ + 0.00665309 FAD + 0.00665309 Fe2+ + 0.00665309 Mn2+ + 0.00665309 Sulfate + 0.00665309 Zn2+ + 0.00665309 Pyridoxal phosphate + 0.00665309 Riboflavin + 0.00665309 S-Adenosyl-L-methionine + 0.00665309 10-Formyltetrahydrofolate + 0.00665309 Tetrahydrofolate + 0.00665309 5-Methyltetrahydrofolate + 0.00665309 GSH + 0.00665309 Heme + 0.00665309 Siroheme + 0.00665309 Spermidine + 0.00665309 Putrescine + 0.00665309 TPP + 0.00665309 Ubiquinone-8 + 0.00665309 2-Demethylmenaquinone 8 + 0.00665309 Menaquinone 8 + 0.00665309 Calomide + 0.00665309 BIOT + 0.00665309 FMN + 0.00665309 UDP-N-acetylglucosamine + 0.0225795 Stearoylcardiolipin (B. subtilis) + 0.0225795 Phosphatidylglycerol dioctadecanoyl + 0.0225795 phosphatidylethanolamine dioctadecanoyl + 0.00300115 Stearoyllipoteichoic acid (n=24), linked, unsubstituted + 0.00300115 Stearoyllipoteichoic acid (n=24), linked, glucose substituted + 0.00300115 Stearoyllipoteichoic acid (n=24), linked, N-acetyl-D-glucosamine + 0.00300115 Stearoyllipoteichoic acid (n=24), linked, D-alanine substituted + 0.00300115 glycerol teichoic acid (n=45), linked, unsubstituted + 0.00300115 glycerol teichoic acid (n=45), linked, D-ala substituted + 0.00300115 glycerol teichoic acid (n=45), linked, glucose substituted + 0.00300115 tcam + 0.00300115 Bactoprenyl diphosphate + 0.00300115 Peptidoglycan polymer (n subunits) + 40 ATP + 40 H2O -> 0.00665309 apo-ACP + 39.9933 Phosphate + 0.00665309 Dimethylbenzimidazole + 0.00665309 Cobinamide + 0.0120046 Peptidoglycan polymer (n-1 subunits) + 40 ADP + 40 H+ + Biomass  (cytosol)

5. Peptidoglycan subunit synthesis (rxn10199_c0)
   Undecaprenyl-diphospho-N-acetylmuramoyl--N-acetylglucosamine-L-ala-D-glu-meso-2-6-diaminopimeloyl-D-ala-D-ala + Peptidoglycan polymer (n-1 subunits) <-> Bactoprenyl diphosphate + Peptidoglycan polymer (n subunits)  (cytosol)
   Genes: REF_Streptococcus_infantis_RAST.CDS.262 and REF_Streptococcus_infantis_RAST.CDS.1354 and REF_Streptococcus_infantis_RAST.CDS.1630

6. Teichoic acid (glucose substituted) export (rxn10195_c0), EC 3.6.3.40
   Prenol-45n teichoic acid-glucose substituted + Peptidoglycan polymer (n-1 subunits) -> H+ + Undecaprenylphosphate + glycerol teichoic acid (n=45), linked, glucose substituted  (cytosol)

7. Teichoic acid (unsubstituted) export (rxn10194_c0), EC 3.6.3.40
   Prenol-45n teichoic acid + Peptidoglycan polymer (n-1 subunits) -> H+ + Undecaprenylphosphate + glycerol teichoic acid (n=45), linked, unsubstituted  (cytosol)

8. Teichoic acid (D-alanine substituted) export (rxn10196_c0), EC 3.6.3.40
   Prenol-45n teichoic acid-alanine substituted + Peptidoglycan polymer (n-1 subunits) -> H+ + Undecaprenylphosphate + glycerol teichoic acid (n=45), linked, D-ala substituted  (cytosol)

9. myristoyl-lipoteichoic acid synthesis (n=24), unlinked, D-alanine substituted (rxn10317_c0)
   24 ATP + 24 D-Alanine + Myristoyllipoteichoic acid (n=24), linked, unsubstituted -> 24 PPi + 24 AMP + 50 H+ + Myristoyllipoteichoic acid (n=24), linked, D-alanine substituted  (cytosol)
   Genes: REF_Streptococcus_infantis_RAST.CDS.24 and REF_Streptococcus_infantis_RAST.CDS.24_mRNA and REF_Streptococcus_infantis_RAST.CDS.29_mRNA and REF_Streptococcus_infantis_RAST.CDS.29

10. Methyltransferase (rxn11944_c0), EC 2.1.1.-
   S-Adenosyl-L-methionine + Tetrahydropteroyltri-L-glutamate -> S-Adenosyl-homocysteine + H+ + 5-Methyltetrahydropteroyltri-L-glutamate  (cytosol)
   Genes: REF_Streptococcus_infantis_RAST.CDS.1260 and REF_Streptococcus_infantis_RAST.CDS.1260_mRNA

11. anteisoheptadecanoyl-Diacylglycerol kinase (rxn10254_c0), EC 2.7.1.107
   ATP + 1,2-Dianteisoheptadecanoyl-sn-glycerol <-> ADP + 1,2-dianteisoheptadecanoyl-sn-glycerol 3-phosphate  (cytosol)
   Genes: REF_Streptococcus_infantis_RAST.CDS.703_mRNA and REF_Streptococcus_infantis_RAST.CDS.703

12. anteisoheptadecanoyl-phosphatidate cytidylyltransferase (rxn10221_c0), EC 2.7.7.41
   CTP + 1,2-dianteisoheptadecanoyl-sn-glycerol 3-phosphate -> PPi + H+ + CDP-1,2-dianteisoheptadecanoylglycerol  (cytosol)
   Genes: REF_Streptococcus_infantis_RAST.CDS.1621_mRNA and REF_Streptococcus_infantis_RAST.CDS.1621

13. anteisoheptadecanoyl-CDPdiacylglycerol:sn-glycerol-3-phosphate 3-phosphatidyltransferase (rxn10260_c0), EC 2.7.8.5
   Glycerol-3-phosphate + CDP-1,2-dianteisoheptadecanoylglycerol <-> CMP + Dianteisoheptadecanoylphosphatidylglycerophosphate  (cytosol)
   Genes: REF_Streptococcus_infantis_RAST.CDS.1456_mRNA and REF_Streptococcus_infantis_RAST.CDS.1456

14. Gly-Phe aminopeptidase (rxn12846_c0), EC 3.4.11.2
   H2O + Gly-Phe <-> Glycine + L-Phenylalanine  (cytosol)
   Genes: (REF_Streptococcus_infantis_RAST.CDS.953_mRNA and REF_Streptococcus_infantis_RAST.CDS.953) or (REF_Streptococcus_infantis_RAST.CDS.1578_mRNA and REF_Streptococcus_infantis_RAST.CDS.1578)

15. aminopeptidase (rxn12641_c0), EC 3.4.13.18
   H2O + L-alanylglycine <-> Glycine + L-Alanine  (cytosol)
   Genes: (REF_Streptococcus_infantis_RAST.CDS.953_mRNA and REF_Streptococcus_infantis_RAST.CDS.953) or (REF_Streptococcus_infantis_RAST.CDS.1578_mRNA and REF_Streptococcus_infantis_RAST.CDS.1578)

16. Gly-Try aminopeptidase (rxn12847_c0), EC 3.4.11.2
   H2O + Gly-Tyr <-> Glycine + L-Tyrosine  (cytosol)
   Genes: (REF_Streptococcus_infantis_RAST.CDS.953_mRNA and REF_Streptococcus_infantis_RAST.CDS.953) or (REF_Streptococcus_infantis_RAST.CDS.1578_mRNA and REF_Streptococcus_infantis_RAST.CDS.1578)

17. aminopeptidase (rxn12646_c0), EC 3.4.13.18
   H2O + Gly-Gln <-> Glycine + L-Glutamine  (cytosol)
   Genes: (REF_Streptococcus_infantis_RAST.CDS.953_mRNA and REF_Streptococcus_infantis_RAST.CDS.953) or (REF_Streptococcus_infantis_RAST.CDS.1578_mRNA and REF_Streptococcus_infantis_RAST.CDS.1578)

18. Gly-Cys aminopeptidase (rxn12844_c0), EC 3.4.11.2
   H2O + Gly-Cys <-> Glycine + L-Cysteine  (cytosol)
   Genes: (REF_Streptococcus_infantis_RAST.CDS.953_mRNA and REF_Streptococcus_infantis_RAST.CDS.953) or (REF_Streptococcus_infantis_RAST.CDS.1578_mRNA and REF_Streptococcus_infantis_RAST.CDS.1578)

19. Protein synthesis (B. subtilis) (rxn05296_c0)
   0.493258 L-Glutamate + 27.0994 H2O + 34.842 ATP + 0.773571 Glycine + 0.505647 L-Alanine + 0.611733 L-Lysine + 0.280313 L-Aspartate + 0.365491 L-Arginine + 0.493258 L-Glutamine + 0.409629 L-Serine + 0.214494 L-Methionine + 0.102988 L-Tryptophan + 0.332968 L-Phenylalanine + 0.209848 L-Tyrosine + 0.107634 L-Cysteine + 0.656645 L-Leucine + 0.154869 L-Histidine + 0.304318 L-Proline + 0.280313 L-Asparagine + 0.581533 L-Valine + 0.353101 L-Threonine + 0.511068 L-Isoleucine -> Protein + 34.842 ADP + 34.842 Phosphate + 34.842 H+  (cytosol)
   Genes: REF_Streptococcus_infantis_RAST.CDS.1370 and REF_Streptococcus_infantis_RAST.CDS.1380_mRNA and REF_Streptococcus_infantis_RAST.CDS.690_mRNA and REF_Streptococcus_infantis_RAST.CDS.959 and REF_Streptococcus_infantis_RAST.CDS.1483_mRNA and REF_Streptococcus_infantis_RAST.CDS.1380 and REF_Streptococcus_infantis_RAST.CDS.693_mRNA and REF_Streptococcus_infantis_RAST.CDS.1810 and REF_Streptococcus_infantis_RAST.CDS.1896_mRNA and REF_Streptococcus_infantis_RAST.CDS.1232 and REF_Streptococcus_infantis_RAST.CDS.1377 and REF_Streptococcus_infantis_RAST.CDS.1720_mRNA and REF_Streptococcus_infantis_RAST.CDS.204_mRNA and REF_Streptococcus_infantis_RAST.CDS.1385 and REF_Streptococcus_infantis_RAST.CDS.297 and REF_Streptococcus_infantis_RAST.CDS.1173 and REF_Streptococcus_infantis_RAST.CDS.297_mRNA and REF_Streptococcus_infantis_RAST.CDS.1899 and REF_Streptococcus_infantis_RAST.CDS.228 and REF_Streptococcus_infantis_RAST.CDS.1255 and REF_Streptococcus_infantis_RAST.CDS.243_mRNA and REF_Streptococcus_infantis_RAST.CDS.1378 and REF_Streptococcus_infantis_RAST.CDS.1383_mRNA and REF_Streptococcus_infantis_RAST.CDS.1720 and REF_Streptococcus_infantis_RAST.CDS.1390 and REF_Streptococcus_infantis_RAST.CDS.428 and REF_Streptococcus_infantis_RAST.CDS.691 and REF_Streptococcus_infantis_RAST.CDS.1603 and REF_Streptococcus_infantis_RAST.CDS.85 and REF_Streptococcus_infantis_RAST.CDS.1381_mRNA and REF_Streptococcus_infantis_RAST.CDS.1896 and REF_Streptococcus_infantis_RAST.CDS.1383 and REF_Streptococcus_infantis_RAST.CDS.1389 and REF_Streptococcus_infantis_RAST.CDS.1441 and REF_Streptococcus_infantis_RAST.CDS.1659 and REF_Streptococcus_infantis_RAST.CDS.1382 and REF_Streptococcus_infantis_RAST.CDS.1299_mRNA and REF_Streptococcus_infantis_RAST.CDS.1049 and REF_Streptococcus_infantis_RAST.CDS.1483 and REF_Streptococcus_infantis_RAST.CDS.317_mRNA and REF_Streptococcus_infantis_RAST.CDS.1811_mRNA and REF_Streptococcus_infantis_RAST.CDS.1299 and REF_Streptococcus_infantis_RAST.CDS.1108_mRNA and REF_Streptococcus_infantis_RAST.CDS.1393_mRNA and REF_Streptococcus_infantis_RAST.CDS.243 and REF_Streptococcus_infantis_RAST.CDS.1396 and REF_Streptococcus_infantis_RAST.CDS.1396_mRNA and REF_Streptococcus_infantis_RAST.CDS.1615_mRNA and REF_Streptococcus_infantis_RAST.CDS.1390_mRNA and REF_Streptococcus_infantis_RAST.CDS.1378_mRNA and REF_Streptococcus_infantis_RAST.CDS.1394_mRNA and REF_Streptococcus_infantis_RAST.CDS.514 and REF_Streptococcus_infantis_RAST.CDS.1810_mRNA and REF_Streptococcus_infantis_RAST.CDS.1553_mRNA and REF_Streptococcus_infantis_RAST.CDS.959_mRNA and REF_Streptococcus_infantis_RAST.CDS.1255_mRNA and REF_Streptococcus_infantis_RAST.CDS.694 and REF_Streptococcus_infantis_RAST.CDS.1615 and REF_Streptococcus_infantis_RAST.CDS.1381 and REF_Streptococcus_infantis_RAST.CDS.883_mRNA and REF_Streptococcus_infantis_RAST.CDS.1463 and REF_Streptococcus_infantis_RAST.CDS.1376 and REF_Streptococcus_infantis_RAST.CDS.1388 and REF_Streptococcus_infantis_RAST.CDS.1449_mRNA and REF_Streptococcus_infantis_RAST.CDS.1108 and REF_Streptococcus_infantis_RAST.CDS.1235_mRNA and REF_Streptococcus_infantis_RAST.CDS.317 and REF_Streptococcus_infantis_RAST.CDS.1235 and REF_Streptococcus_infantis_RAST.CDS.244_mRNA and REF_Streptococcus_infantis_RAST.CDS.690 and REF_Streptococcus_infantis_RAST.CDS.1384 and REF_Streptococcus_infantis_RAST.CDS.972_mRNA and REF_Streptococcus_infantis_RAST.CDS.691_mRNA and REF_Streptococcus_infantis_RAST.CDS.1441_mRNA and REF_Streptococcus_infantis_RAST.CDS.1569_mRNA and REF_Streptococcus_infantis_RAST.CDS.1379 and REF_Streptococcus_infantis_RAST.CDS.694_mRNA and REF_Streptococcus_infantis_RAST.CDS.1386_mRNA and REF_Streptococcus_infantis_RAST.CDS.883 and REF_Streptococcus_infantis_RAST.CDS.1543_mRNA and REF_Streptococcus_infantis_RAST.CDS.978 and REF_Streptococcus_infantis_RAST.CDS.1384_mRNA and REF_Streptococcus_infantis_RAST.CDS.1387 and REF_Streptococcus_infantis_RAST.CDS.1388_mRNA and REF_Streptococcus_infantis_RAST.CDS.1389_mRNA and REF_Streptococcus_infantis_RAST.CDS.1393 and REF_Streptococcus_infantis_RAST.CDS.1394 and REF_Streptococcus_infantis_RAST.CDS.1463_mRNA and REF_Streptococcus_infantis_RAST.CDS.1392_mRNA and REF_Streptococcus_infantis_RAST.CDS.1569 and REF_Streptococcus_infantis_RAST.CDS.1385_mRNA and REF_Streptococcus_infantis_RAST.CDS.1658 and REF_Streptococcus_infantis_RAST.CDS.1232_mRNA and REF_Streptococcus_infantis_RAST.CDS.1379_mRNA and REF_Streptococcus_infantis_RAST.CDS.1633 and REF_Streptococcus_infantis_RAST.CDS.1386 and REF_Streptococcus_infantis_RAST.CDS.1395 and REF_Streptococcus_infantis_RAST.CDS.229 and REF_Streptococcus_infantis_RAST.CDS.299_mRNA and REF_Streptococcus_infantis_RAST.CDS.1376_mRNA and REF_Streptococcus_infantis_RAST.CDS.1719_mRNA and REF_Streptococcus_infantis_RAST.CDS.1368_mRNA and REF_Streptococcus_infantis_RAST.CDS.299 and REF_Streptococcus_infantis_RAST.CDS.244 and REF_Streptococcus_infantis_RAST.CDS.1377_mRNA and REF_Streptococcus_infantis_RAST.CDS.1371 and REF_Streptococcus_infantis_RAST.CDS.1371_mRNA and REF_Streptococcus_infantis_RAST.CDS.1096_mRNA and REF_Streptococcus_infantis_RAST.CDS.1811 and REF_Streptococcus_infantis_RAST.CDS.1714_mRNA and REF_Streptococcus_infantis_RAST.CDS.1174 and REF_Streptococcus_infantis_RAST.CDS.56 and REF_Streptococcus_infantis_RAST.CDS.1370_mRNA and REF_Streptococcus_infantis_RAST.CDS.1633_mRNA and REF_Streptococcus_infantis_RAST.CDS.430 and REF_Streptococcus_infantis_RAST.CDS.1391 and REF_Streptococcus_infantis_RAST.CDS.1387_mRNA and REF_Streptococcus_infantis_RAST.CDS.693 and REF_Streptococcus_infantis_RAST.CDS.1719 and REF_Streptococcus_infantis_RAST.CDS.957_mRNA and REF_Streptococcus_infantis_RAST.CDS.1368 and REF_Streptococcus_infantis_RAST.CDS.1173_mRNA and REF_Streptococcus_infantis_RAST.CDS.1553 and REF_Streptococcus_infantis_RAST.CDS.1392 and REF_Streptococcus_infantis_RAST.CDS.1543 and REF_Streptococcus_infantis_RAST.CDS.1449 and REF_Streptococcus_infantis_RAST.CDS.556_mRNA and REF_Streptococcus_infantis_RAST.CDS.1395_mRNA and REF_Streptococcus_infantis_RAST.CDS.957 and REF_Streptococcus_infantis_RAST.CDS.230 and REF_Streptococcus_infantis_RAST.CDS.1049_mRNA and REF_Streptococcus_infantis_RAST.CDS.1096 and REF_Streptococcus_infantis_RAST.CDS.83 and REF_Streptococcus_infantis_RAST.CDS.204 and REF_Streptococcus_infantis_RAST.CDS.85_mRNA and REF_Streptococcus_infantis_RAST.CDS.556 and REF_Streptococcus_infantis_RAST.CDS.1372 and REF_Streptococcus_infantis_RAST.CDS.1714 and REF_Streptococcus_infantis_RAST.CDS.972 and REF_Streptococcus_infantis_RAST.CDS.1391_mRNA and REF_Streptococcus_infantis_RAST.CDS.514_mRNA and REF_Streptococcus_infantis_RAST.CDS.1174_mRNA and REF_Streptococcus_infantis_RAST.CDS.428_mRNA

20. Gly-Leu aminopeptidase (rxn12845_c0), EC 3.4.11.2
   H2O + Gly-Leu <-> Glycine + L-Leucine  (cytosol)
   Genes: (REF_Streptococcus_infantis_RAST.CDS.953_mRNA and REF_Streptococcus_infantis_RAST.CDS.953) or (REF_Streptococcus_infantis_RAST.CDS.1578_mRNA and REF_Streptococcus_infantis_RAST.CDS.1578)

21. aminopeptidase (rxn12635_c0), EC 3.4.13.18
   H2O + Gly-Met <-> Glycine + L-Methionine  (cytosol)
   Genes: (REF_Streptococcus_infantis_RAST.CDS.953_mRNA and REF_Streptococcus_infantis_RAST.CDS.953) or (REF_Streptococcus_infantis_RAST.CDS.1578_mRNA and REF_Streptococcus_infantis_RAST.CDS.1578)

22. methionyl aminopeptidase (rxn12645_c0)
   H2O + gly-asn-L <-> Glycine + L-Asparagine  (cytosol)
   Genes: (REF_Streptococcus_infantis_RAST.CDS.953_mRNA and REF_Streptococcus_infantis_RAST.CDS.953) or (REF_Streptococcus_infantis_RAST.CDS.1578_mRNA and REF_Streptococcus_infantis_RAST.CDS.1578)

23. methionyl aminopeptidase (rxn12636_c0)
   H2O + H+ + met-L-ala-L <-> L-Alanine + L-Methionine  (cytosol)
   Genes: (REF_Streptococcus_infantis_RAST.CDS.953_mRNA and REF_Streptococcus_infantis_RAST.CDS.953) or (REF_Streptococcus_infantis_RAST.CDS.1578_mRNA and REF_Streptococcus_infantis_RAST.CDS.1578)

24. methionyl aminopeptidase (rxn12644_c0)
   H2O + ala-L-Thr-L <-> L-Alanine + L-Threonine  (cytosol)
   Genes: (REF_Streptococcus_infantis_RAST.CDS.953_mRNA and REF_Streptococcus_infantis_RAST.CDS.953) or (REF_Streptococcus_infantis_RAST.CDS.1578_mRNA and REF_Streptococcus_infantis_RAST.CDS.1578)

25. aminopeptidase (rxn12639_c0), EC 3.4.13.18
   H2O + Ala-Gln <-> L-Alanine + L-Glutamine  (cytosol)
   Genes: REF_Streptococcus_infantis_RAST.CDS.1578_mRNA and REF_Streptococcus_infantis_RAST.CDS.1578

26. methionyl aminopeptidase (rxn12640_c0)
   H2O + ala-L-glu-L <-> L-Glutamate + L-Alanine  (cytosol)
   Genes: (REF_Streptococcus_infantis_RAST.CDS.953_mRNA and REF_Streptococcus_infantis_RAST.CDS.953) or (REF_Streptococcus_infantis_RAST.CDS.1578_mRNA and REF_Streptococcus_infantis_RAST.CDS.1578)

27. 10-Formyltetrahydrofolate:L-glutamate ligase (ADP-forming) (rxn01210_c0), EC 6.3.2.17, 6.3.2.12
   ATP + L-Glutamate + 10-Formyltetrahydrofolate -> ADP + Phosphate + H+ + 10-Formyl-THF-L-glutamate  (cytosol)
   Genes: REF_Streptococcus_infantis_RAST.CDS.139 and REF_Streptococcus_infantis_RAST.CDS.1585

28. aminopeptidase (rxn12633_c0), EC 3.4.13.18
   H2O + ala-L-asp-L <-> L-Alanine + L-Aspartate  (cytosol)
   Genes: (REF_Streptococcus_infantis_RAST.CDS.953_mRNA and REF_Streptococcus_infantis_RAST.CDS.953) or (REF_Streptococcus_infantis_RAST.CDS.1578_mRNA and REF_Streptococcus_infantis_RAST.CDS.1578)

29. aminopeptidase (rxn12642_c0), EC 3.4.13.18
   H2O + Ala-His <-> L-Alanine + L-Histidine  (cytosol)
   Genes: (REF_Streptococcus_infantis_RAST.CDS.953_mRNA and REF_Streptococcus_infantis_RAST.CDS.953) or (REF_Streptococcus_infantis_RAST.CDS.1578_mRNA and REF_Streptococcus_infantis_RAST.CDS.1578)

30. Threonine dehydrogenase (rxn13143_c0)
   H2O + NAD + L-Threonine -> NADH + Acetate + Glycine + 2 H+  (cytosol)

31. 5-methyl-3-hydroxy-hexanoyl-ACP hydro-lyase (rxn05386_c0), EC 4.2.1.0
   5-methyl-3-hydroxy-hexanoyl-ACP <-> H2O + 5-methyl-trans-hex-2-enoyl-ACP  (cytosol)
   Genes: REF_Streptococcus_infantis_RAST.CDS.217 and REF_Streptococcus_infantis_RAST.CDS.217_mRNA

32. 7-methyl-3-hydroxy-octanoyl-ACP hydro-lyase (rxn05390_c0), EC 4.2.1.0
   7-methyl-3-hydroxy-octanoyl-ACP <-> H2O + 7-methyl-trans-oct-2-enoyl-ACP  (cytosol)
   Genes: REF_Streptococcus_infantis_RAST.CDS.217 and REF_Streptococcus_infantis_RAST.CDS.217_mRNA

33. NAD kinase (dTTP) (rxn10060_c0), EC 2.7.1.23
   NAD + TTP -> NADP + H+ + dTDP  (cytosol)
   Genes: REF_Streptococcus_infantis_RAST.CDS.842 and REF_Streptococcus_infantis_RAST.CDS.842_mRNA

34. methionyl aminopeptidase (rxn12638_c0)
   H2O + gly-pro-L -> Glycine + L-Proline  (cytosol)
   Genes: (REF_Streptococcus_infantis_RAST.CDS.953_mRNA and REF_Streptococcus_infantis_RAST.CDS.953) or (REF_Streptococcus_infantis_RAST.CDS.1578_mRNA and REF_Streptococcus_infantis_RAST.CDS.1578)

35. isopentadecanoyl-Diacylglycerol kinase (rxn10256_c0), EC 2.7.1.107
   ATP + 1,2-Diisopentadecanoyl-sn-glycerol <-> ADP + 1,2-diisopentadecanoyl-sn-glycerol 3-phosphate  (cytosol)
   Genes: REF_Streptococcus_infantis_RAST.CDS.703_mRNA and REF_Streptococcus_infantis_RAST.CDS.703

36. isopentadecanoyl-phosphatidate cytidylyltransferase (rxn10223_c0), EC 2.7.7.41
   CTP + 1,2-diisopentadecanoyl-sn-glycerol 3-phosphate -> PPi + H+ + CDP-1,2-diisopentadecanoylglycerol  (cytosol)
   Genes: REF_Streptococcus_infantis_RAST.CDS.1621_mRNA and REF_Streptococcus_infantis_RAST.CDS.1621

37. isopentadecanoyl-CDPdiacylglycerol:sn-glycerol-3-phosphate 3-phosphatidyltransferase (rxn10262_c0), EC 2.7.8.5
   Glycerol-3-phosphate + CDP-1,2-diisopentadecanoylglycerol <-> CMP + Diisopentadecanoylphosphatidylglycerophosphate  (cytosol)
   Genes: REF_Streptococcus_infantis_RAST.CDS.1456_mRNA and REF_Streptococcus_infantis_RAST.CDS.1456

38. isopentadecanoyl-lipoteichoic acid synthesis (n=24), unlinked, D-alanine substituted (rxn10322_c0)
   24 ATP + 24 D-Alanine + Isopentadecanoyllipoteichoic acid (n=24), linked, unsubstituted -> 24 PPi + 24 AMP + 48 H+ + Isopentadecanoyllipoteichoic acid (n=24), linked, D-alanine substituted  (cytosol)
   Genes: REF_Streptococcus_infantis_RAST.CDS.24 and REF_Streptococcus_infantis_RAST.CDS.24_mRNA and REF_Streptococcus_infantis_RAST.CDS.29_mRNA and REF_Streptococcus_infantis_RAST.CDS.29

39. Acetyl-CoA:carbon-dioxide ligase (ADP-forming) (rxn06673_c0), EC 6.4.1.2
   Acetyl-CoA + Carboxybiotin-carboxyl-carrier protein -> Malonyl-CoA + Holo-[carboxylase]  (cytosol)
   Genes: REF_Streptococcus_infantis_RAST.CDS.220 and REF_Streptococcus_infantis_RAST.CDS.219 and REF_Streptococcus_infantis_RAST.CDS.219_mRNA and REF_Streptococcus_infantis_RAST.CDS.220_mRNA